Galactose metabolism in Streptococcus agalactiae STIR CD 29
Subsystem of AGORA2 Streptococcus agalactiae STIR CD 29, a genome-scale metabolic model of Streptococcus agalactiae STIR CD 29, version 2.01. It holds 7 reactions and 7 genes.

1. galactose-6-phosphate isomerase (GAL6PI), EC 5.3.1.26
   6-Phospho-D-galactose <-> D-Tagatose 6-phosphate  (cytosol)
   Genes: SAG0133_RS0101640 or SAG0133_RS0101635

2. Galactokinase (GALK), EC 2.7.1.6
   ATP + D-Galactose -> ADP + D-galactopyranose 1-phosphate + proton  (cytosol)

3. galactose-1-phosphate uridylyltransferase (irreversible) (GALTi)
   D-galactopyranose 1-phosphate + proton + UTP -> Diphosphate + UDP-D-galactose(2-)  (cytosol)
   Genes: SAG0133_RS0101045 or SAG0133_RS0104085

4. UDPglucose 4-Epimerase (UDPG4E), EC 5.1.3.2
   UDPglucose <-> UDP-D-galactose(2-)  (cytosol)
   Genes: SAG0133_RS0101600

5. UDPglucose-Hexose-1-Phosphate Uridylyltransferase (UGLT), EC 2.7.7.12
   D-galactopyranose 1-phosphate + UDPglucose <-> D-Glucose 1-phosphate + UDP-D-galactose(2-)  (cytosol)

6. UTP-Glucose-1-Phosphate Uridylyltransferase (GALU), EC 2.7.7.9
   D-Glucose 1-phosphate + proton + UTP <-> Diphosphate + UDPglucose  (cytosol)
   Genes: SAG0133_RS0106255

7. Tagatose-bisphosphate aldolase (TGBPA), EC 4.1.2.40
   D-Tagatose 1,6-biphosphate <-> Dihydroxyacetone phosphate + Glyceraldehyde 3-phosphate  (cytosol)
   Genes: SAG0133_RS0101625

Genes: SAG0133_RS0101640, SAG0133_RS0101635, SAG0133_RS0101045, SAG0133_RS0104085, SAG0133_RS0106255, SAG0133_RS0101625, SAG0133_RS0101600